Azotobacter vinelandii CA (jmcamza/biotech-strains-gems): Aromatic Compounds Degradation, B Ketoadipate pathway
Organism: Azotobacter vinelandii CA
16 reactions and 15 genes.
The model file names no subsystems; reactions are grouped by the subsystem or pathway that their identifiers have in BiGG, VMH, KEGG or MetaCyc, so a group may be only a fragment of its pathway.

reaction | equation | compartment | EC | gene rule | PMID
4-Coumarate:Coa Ligase (AMP-Forming) | ATP + CoA + Trans 4 Hydroxycinnamate → AMP + Diphosphate + P coumaroyl CoA C30H38N7O18P3S1 | cytosol | 6.2.1.12 | ACZ5DL_RS17005 [WP_012700060_1] | -
Enoyl CoA hydratasealdolase | H2O + P coumaroyl CoA C30H38N7O18P3S1 → Acetyl-CoA + 4-Hydroxybenzaldehyde | cytosol | - | ACZ5DL_RS17015 [WP_012700058_1] | -
4 hydroxybenzoate NADPHoxygen oxidoreductase  3 hydroxylating | 4-Hydroxybenzoate + H+ + NADPH + O2 → H2O + NADP+ + 3,4-Dihydroxybenzoate | cytosol | 1.14.13.33 | pobA [WP_012700074_1] | -
Protocatechuate 3 4 dioxygenase | O2 + 3,4-Dihydroxybenzoate → 2 H+ + Cis,cis-Butadiene-1,2,4-tricarboxylate | cytosol | 1.13.11.3 | pcaG [WP_012702342_1] and pcaH [WP_012702343_1] | -
MUCCY kt | H+ + Cis,cis-Butadiene-1,2,4-tricarboxylate → 4-Carboxymuconolactone | cytosol | 5.5.1.2 | ACZ5DL_RS05685 [WP_012702336_1] | -
4CMLCL kt | H+ + 4-Carboxymuconolactone → CO2 + 5-Oxo-4,5-dihydrofuran-2-acetate | cytosol | 4.1.1.44 | pcaC [WP_012702334_1] | -
3-oxoadipate enol-lactone hydrolase | H2O + 5-Oxo-4,5-dihydrofuran-2-acetate → H+ + 3-Oxoadipate | cytosol | 3.1.1.24 | pcaD [WP_012702335_1] or ACZ5DL_RS04030 [WP_012702677_1] | -
Benzoate 1,2-dioxygenase | H+ + NADH + O2 + Benzoate → NAD+ + Cis-1,2-Dihydroxycyclohexa-3,5-diene-1-carboxylate | cytosol | 1.14.12.10 | (benB [WP_012699528_1] and benC [WP_012699529_1]) or (benA [WP_012699527_1] and benB [WP_012699528_1] and benC [WP_012699529_1]) | -
1,2-dihydrodihydroxybenzoate dehydrogenase | NAD+ + Cis-1,2-Dihydroxycyclohexa-3,5-diene-1-carboxylate → CO2 + NADH + Catechol | cytosol | 1.3.1.25 | ACZ5DL_RS19580 [WP_012699530_1] | -
Feruloyl coenzyme A synthetase  AMP forming | ATP + CoA + 3,4-Dihydroxy-trans-cinnamate → AMP + Diphosphate + Caffeoyl-CoA | cytosol | 6.2.1.12 | ACZ5DL_RS17005 [WP_012700060_1] | -
Enoyl CoA hydratasealdolase | H2O + Caffeoyl-CoA → Acetyl-CoA + 3,4-dihydroxybenzaldehyde | cytosol | - | ACZ5DL_RS17015 [WP_012700058_1] | -
VNDH 3 | H2O + NAD+ + 3,4-dihydroxybenzaldehyde → 2 H+ + NADH + 3,4-Dihydroxybenzoate | cytosol | - | ACZ5DL_RS17010 [WP_012700059_1] | -
Dehydroshikimate dehydratase | 3-Dehydroshikimate → H2O + 3,4-Dihydroxybenzoate | cytosol | 4.2.1.118 | quiC [WP_012702327_1] | -
Feruloyl coenzyme A synthetase  AMP forming | ATP + CoA + Ferulate → AMP + Diphosphate + Feruloyl-CoA | cytosol | 6.2.1.34 | ACZ5DL_RS17005 [WP_012700060_1] | -
Enoyl coa hydratasealdolase | H2O + Feruloyl-CoA → Acetyl-CoA + Vanillin | cytosol | 4.1.2.41 | ACZ5DL_RS17015 [WP_012700058_1] | -
VanillinNAD oxidoreductase | H2O + NAD+ + Vanillin → 2 H+ + NADH + Vanillate | cytosol | 1.2.1.67 | ACZ5DL_RS17010 [WP_012700059_1] | -